EMBL GEMs Inquilinus limosus DSM 16000: Carbohydrates and related molecules
Organism: Inquilinus limosus DSM 16000
13 reactions and 9 genes.
The model file names no subsystems; reactions are grouped by the subsystem or pathway that their identifiers have in BiGG, VMH, KEGG or MetaCyc, so a group may be only a fragment of its pathway.

1. Aldehyde dehydrogenase  propanal  NAD (ALDD3)
   H2O + NAD+ + Propanal → 2 H+ + NADH + Propionate (n-C3:0)  (cytosol)
   Genes: WP_026870841.1

2. Aldehyde dehydrogenase  aminoacetaldehyde  NAD (ALDD31_1)
   H2O + NAD+ + Aminoacetaldehyde → Glycine + H+ + NADH  (cytosol)
   Genes: WP_026870841.1

3. Aldehyde dehydrogenase  hexanal  NAD (ALDD6), EC 1.2.1.3, 1.2.1.36, 1.2.1.48
   H2O + NAD+ + Hexanal → 2 H+ + Hexanoate (n-C6:0) + NADH  (cytosol)
   Genes: WP_026870841.1

4. FORAMD, EC 3.5.1.49
   H2O + Formamide → Formate + Ammonium  (cytosol)
   Genes: WP_051248202.1

5. Galactarate dehydratase (GALCTD_1), EC 4.2.1.42
   D Galactarate → H2O + 5 Dehydro 4 deoxy D glucarate  (cytosol)
   Genes: WP_026871080.1

6. 5 dehydro 4 deoxyglucarate aldolase (GLCRAL_1), EC 4.1.2.20
   5 Dehydro 4 deoxy D glucarate → Pyruvate + 2 Hydroxy 3 oxopropanoate  (cytosol)

7. 2 hydroxy 3 oxopropionate reductase  NAD (HOXPRx), EC 1.1.1, 1.1.1.60
   (R)-Glycerate + NAD+ ⇌ H+ + NADH + 2 Hydroxy 3 oxopropanoate  (cytosol)
   Genes: WP_026869230.1

8. Glyoxalate carboligase (GLXCBL), EC 4.1.1.47
   2 Glyoxylate + H+ → CO2 + 2 Hydroxy 3 oxopropanoate  (cytosol)
   Genes: WP_026871643.1

9. Inositol catabolic reactions  lumped (INSCR)
   ATP + 2-Inosose → ADP + Dihydroxyacetone phosphate + 2 H+ + Malonate semialdehyde  (cytosol)

10. Alpha N arabinofuranosidase (LAAF)
   3 H2O + Alpha L Arabinan → 3 L-Arabinose  (extracellular space)
   Genes: WP_026868511.1

11. Maltodextrin glucosidase  dextrin (MLTG6)
   2 H2O + Dextrin → 2 D-Glucose  (cytosol)
   Genes: WP_051247872.1

12. Salicin 6 phosphate glucohydrolase (S6PG), EC 3.2.1.86
   H2O + Salicin 6-phosphate → D-Glucose 6-phosphate + 2 Hydroxymethyl phenol  (cytosol)
   Genes: WP_026869486.1

13. Tartrate decarboxylase (TARTDC), EC 4.1.1.73
   H+ + L-tartrate → CO2 + (R)-Glycerate  (cytosol)
   Genes: WP_026871883.1